Path2Models BMID000000141517: Valine, leucine and isoleucine degradation
Organism: Francisella tularensis subsp. novicida (strain U112)
15 reactions and 10 genes.
The model assigns no subsystems; reactions are grouped by the KEGG pathway of their KEGG reaction, so a group may be only a fragment of its pathway. Arrows are two-way because the pipeline did not curate directions.

reaction | equation | compartment | EC | gene rule | PMID
acetyl-CoA:propanoyl-CoA 2-C-acetyltransferase | CoA + 2-methylacetoacetyl-CoA(4-) ⇌ acetyl-CoA(4-) + propionyl-CoA(4-) | intracellular | 2.3.1.16, 2.3.1.9 | FTN_1439 | -
2-methylpropanoyl-CoA:(acceptor) 2,3-oxidoreductase | AH2 + methacrylyl-CoA ⇌ isobutyryl-CoA + an oxidized electron acceptor | intracellular | 1.3.8.1, 1.3.8.7, 1.3.99.-, 1.3.99.12 | FTN_1437 | -
(S)-2-methylbutanoyl-CoA:acceptor 2,3-oxidoreductase | AH2 + 2-methylbut-2-enoyl-CoA ⇌ 2-methylbutanoyl-CoA + an oxidized electron acceptor | intracellular | 1.3.8.1, 1.3.8.7, 1.3.99.12, 1.3.99.2, 1.3.99.3 | FTN_1437 | -
(S)-2-methylbutanoyl-CoA:enzyme N6-(dihydrolipoyl)lysine S-(2-methylbutanoyl)transferase | dihydrolipoylprotein + 2-methylbutanoyl-CoA ⇌ CoA + [Dihydrolipoyllysine-residue (2-methylpropanoyl)transferase] S-(2-methylbutanoyl)dihydrolipoyllysine | intracellular | 2.3.1.168 | FTN_1492 | -
R07604 | H(+) + [Dihydrolipoyllysine-residue (2-methylpropanoyl)transferase] S-(2-methylbutanoyl)dihydrolipoyllysine + Thiamine diphosphate ⇌ 2-Methyl-1-hydroxybutyl-TPP + Enzyme N6-(lipoyl)lysine | intracellular | 1.2.4.4 | FTN_1492 | -
R07603 | 2 H(+) + (S)-3-methyl-2-oxovalerate + Thiamine diphosphate ⇌ CO(2) + 2-Methyl-1-hydroxybutyl-TPP | intracellular | 1.2.4.4 | FTN_1492 | -
enzyme N6-(dihydrolipoyl)lysine:NAD+ oxidoreductase | H(+) + NADH(2-) + Enzyme N6-(lipoyl)lysine ⇌ dihydrolipoylprotein + NAD(+) | intracellular | 1.8.1.4 | FTN_1492 or FTN_1634 or FTN_1635 or FTN_1493 or FTN_1494 | -
(S)-Methylmalonate semialdehyde:NAD+ oxidoreductase | H2O + NAD(+) + (S)-methylmalonate semialdehyde ⇌ 2 H(+) + NADH(2-) + methylmalonate(2-) | intracellular | 1.2.1.3 | FTN_0963 | -
L-leucine:NAD+ oxidoreductase (deaminating) | H(+) + NADH(2-) + NH4(+) + 4-methyl-2-oxopentanoate ⇌ L-leucine zwitterion + H2O + NAD(+) | intracellular | 1.4.1.9 | FTN_0063 | -
L-Leucine:2-oxoglutarate aminotransferase | 4-methyl-2-oxopentanoate + L-glutamate ⇌ L-leucine zwitterion + 2-oxoglutarate | intracellular | 2.6.1.42, 2.6.1.6, 2.6.1.67 | FTN_0063 or MetaCyc_GC4M_63_MONOMER | -
L-Valine:2-oxoglutarate aminotransferase | 3-methyl-2-oxobutanoate + L-glutamate ⇌ L-valine zwitterion + 2-oxoglutarate | intracellular | 2.6.1.42, 2.6.1.6 | FTN_0063 or MetaCyc_GC4M_63_MONOMER | -
L-Isoleucine:2-oxoglutarate aminotransferase | 2-oxoglutarate + L-isoleucine zwitterion ⇌ (S)-3-methyl-2-oxovalerate + L-glutamate | intracellular | 2.6.1.42, 2.6.1.67 | FTN_0063 or MetaCyc_GC4M_63_MONOMER | -
L-Isoleucine:oxygen oxidoreductase (deaminating) | H2O + L-isoleucine zwitterion + dioxygen ⇌ NH4(+) + hydrogen peroxide + (S)-3-methyl-2-oxovalerate | intracellular | 1.4.3.2 | FTN_0063 | -
L-Valine:NAD+ oxidoreductase(deaminating) | H(+) + NADH(2-) + NH4(+) + 3-methyl-2-oxobutanoate ⇌ L-valine zwitterion + H2O + NAD(+) | intracellular | 1.4.1.23, 1.4.1.9 | FTN_0063 | -
3-methylbutanoyl-CoA:(acceptor) 2,3-oxidoreductase | H(+) + isovaleryl-CoA + FAD ⇌ H(+) + FADH2 + 3-methylbut-2-enoyl-CoA | intracellular | 1.3.8.4, 1.3.8.7, 1.3.99.10, 1.3.99.3 | FTN_1437 | -

Genes: FTN_1492, FTN_1634, FTN_1635, FTN_1493, FTN_1494, FTN_0063, MetaCyc_GC4M_63_MONOMER, FTN_1439, FTN_0963, FTN_1437